Valine, leucine and isoleucine biosynthesis - Prochlorococcus marinus AS9601
KEGG pathway pmb00290
Organism: Prochlorococcus marinus AS9601 (Prokaryotes > Bacteria > Cyanobacteriota > Prochlorococcus)
Genes are placed on KEGG's reference pathway by orthology. The organism may not use every step.
Class: Metabolism > Amino acid metabolism

Valine/isoleucine biosynthesis, pyruvate => valine / 2-oxobutanoate => isoleucine (module M00019, complete in this genome):
1. Pyruvate => (S)-2-Acetolactate. (S)-2-Acetolactate + CO2 <=> 2 Pyruvate (R00226, EC 2.2.1.6). Catalysed by acetolactate synthase I/II/III large subunit: ilvB (A9601_05821); acetolactate synthase I/III small subunit: ilvN (A9601_13311).
2. (S)-2-Acetolactate <=> 3-Hydroxy-3-methyl-2-oxobutanoic acid (R05071, EC 1.1.1.86). Catalysed by ketol-acid reductoisomerase: ilvC (A9601_15141).
3. 3-Hydroxy-3-methyl-2-oxobutanoic acid <=> (R)-2,3-Dihydroxy-3-methylbutanoate. (R)-2,3-Dihydroxy-3-methylbutanoate + NADP+ <=> 3-Hydroxy-3-methyl-2-oxobutanoic acid + NADPH + H+ (R04440, EC 1.1.1.86). Catalysed by ketol-acid reductoisomerase: ilvC.
- Alternative to steps 2-3: (S)-2-Acetolactate => (R)-2,3-Dihydroxy-3-methylbutanoate. (R)-2,3-Dihydroxy-3-methylbutanoate + NADP+ <=> (S)-2-Acetolactate + NADPH + H+ (R04439, EC 1.1.1.86). Catalysed by ketol-acid reductoisomerase: ilvC.
4. (R)-2,3-Dihydroxy-3-methylbutanoate => 3-Methyl-2-oxobutanoic acid. (R)-2,3-Dihydroxy-3-methylbutanoate <=> 3-Methyl-2-oxobutanoic acid + H2O (R04441, EC 4.2.1.9). Catalysed by dihydroxy-acid dehydratase: ilvD (A9601_08361).
5. 3-Methyl-2-oxobutanoic acid => L-Valine. L-Valine + 2-Oxoglutarate <=> 3-Methyl-2-oxobutanoic acid + L-Glutamate (R01214, EC 2.6.1.42). Catalysed by branched-chain amino acid aminotransferase: ilvE (A9601_09831), A9601_19031.
6. New starting compound: 2-Oxobutanoate => (S)-2-Aceto-2-hydroxybutanoate. Pyruvate + 2-Oxobutanoate <=> (S)-2-Aceto-2-hydroxybutanoate + CO2 (R08648, EC 2.2.1.6). Catalysed by acetolactate synthase I/II/III large subunit: ilvB; acetolactate synthase I/III small subunit: ilvN.
7. (S)-2-Aceto-2-hydroxybutanoate <=> (R)-3-Hydroxy-3-methyl-2-oxopentanoate (R05069, EC 1.1.1.86). Catalysed by ketol-acid reductoisomerase: ilvC.
8. (R)-3-Hydroxy-3-methyl-2-oxopentanoate <=> (R)-2,3-Dihydroxy-3-methylpentanoate. (R)-2,3-Dihydroxy-3-methylpentanoate + NADP+ <=> (R)-3-Hydroxy-3-methyl-2-oxopentanoate + NADPH + H+ (R05068, EC 1.1.1.86). Catalysed by ketol-acid reductoisomerase: ilvC.
9. (R)-2,3-Dihydroxy-3-methylpentanoate => (S)-3-Methyl-2-oxopentanoic acid. (R)-2,3-Dihydroxy-3-methylpentanoate <=> (S)-3-Methyl-2-oxopentanoic acid + H2O (R05070, EC 4.2.1.9). Catalysed by dihydroxy-acid dehydratase: ilvD.
10. (S)-3-Methyl-2-oxopentanoic acid => L-Isoleucine. L-Isoleucine + 2-Oxoglutarate <=> (S)-3-Methyl-2-oxopentanoic acid + L-Glutamate (R02199, EC 2.6.1.42). Catalysed by branched-chain amino acid aminotransferase: ilvE, A9601_19031.

Leucine biosynthesis, 2-oxoisovalerate => 2-oxoisocaproate (module M00432, complete in this genome):
1. 3-Methyl-2-oxobutanoic acid + Acetyl-CoA => alpha-Isopropylmalate. alpha-Isopropylmalate + CoA <=> Acetyl-CoA + 3-Methyl-2-oxobutanoic acid + H2O (R01213, EC 2.3.3.13). Catalysed by 2-isopropylmalate synthase: leuA (A9601_11711).
2. alpha-Isopropylmalate <=> (2R,3S)-3-Isopropylmalate. alpha-Isopropylmalate <=> 2-Isopropylmaleate + H2O (R03968, EC 4.2.1.33). Catalysed by 3-isopropylmalate/(R)-2-methylmalate dehydratase large subunit: leuC (A9601_02781); 3-isopropylmalate/(R)-2-methylmalate dehydratase small subunit: leuD (A9601_02771). Then: (2R,3S)-3-Isopropylmalate <=> 2-Isopropylmaleate + H2O (R04001, EC 4.2.1.33). Catalysed by 3-isopropylmalate/(R)-2-methylmalate dehydratase large subunit: leuC; 3-isopropylmalate/(R)-2-methylmalate dehydratase small subunit: leuD.
3. (2R,3S)-3-Isopropylmalate => 4-Methyl-2-oxopentanoate. (2R,3S)-3-Isopropylmalate + NAD+ <=> (2S)-2-Isopropyl-3-oxosuccinate + NADH + H+ (R04426, EC 1.1.1.85). Catalysed by 3-isopropylmalate dehydrogenase: leuB (A9601_08501). Then: 4-Methyl-2-oxopentanoate + CO2 <=> (2S)-2-Isopropyl-3-oxosuccinate (R01652). Non-enzymatic.

Isoleucine biosynthesis, pyruvate => 2-oxobutanoate (module M00535, partly present):
1. Pyruvate => (R)-2-Methylmalate. Reaction R07399. No gene is listed for this step.
2. (R)-2-Methylmalate => 2-Methylmaleate. (R)-2-Methylmalate <=> 2-Methylmaleate + H2O (R03896, EC 4.2.1.35). Catalysed by 3-isopropylmalate/(R)-2-methylmalate dehydratase large subunit: leuC; 3-isopropylmalate/(R)-2-methylmalate dehydratase small subunit: leuD.
3. 2-Methylmaleate => D-erythro-3-Methylmalate. 2-Methylmaleate + H2O <=> D-erythro-3-Methylmalate (R03898, EC 4.2.1.35). Catalysed by 3-isopropylmalate/(R)-2-methylmalate dehydratase large subunit: leuC; 3-isopropylmalate/(R)-2-methylmalate dehydratase small subunit: leuD.
4. D-erythro-3-Methylmalate => 2-Oxobutanoate. 2-Oxobutanoate + CO2 + NADH + H+ <=> D-erythro-3-Methylmalate + NAD+ (R00994, EC 1.1.1.85). Catalysed by 3-isopropylmalate dehydrogenase: leuB.

Further reactions:
- L-Threonine => 2-Oxobutanoate. L-Threonine <=> 2-Oxobutanoate + Ammonia (R00996, EC 4.3.1.19). Catalysed by threonine dehydratase: ilvA (A9601_09531).
- L-Leucine <=> 4-Methyl-2-oxopentanoate. L-Leucine + 2-Oxoglutarate <=> 4-Methyl-2-oxopentanoate + L-Glutamate (R01090, EC 2.6.1.42). Catalysed by branched-chain amino acid aminotransferase: ilvE, A9601_19031.

Modules complete in this genome:
- Valine/isoleucine biosynthesis, pyruvate => valine / 2-oxobutanoate => isoleucine (M00019)
- Isoleucine biosynthesis, threonine => 2-oxobutanoate => isoleucine (M00570)
- Leucine biosynthesis, 2-oxoisovalerate => 2-oxoisocaproate (M00432)
